A KEGG organism pathway
Organism: Paracoccidioides lutzii Pb01 (Eukaryotes > Fungi > Ascomycetes > Eurotiomycetes)
Genes are placed on KEGG's reference pathway by orthology. The organism may not use every step.
Only part of this genome's gene assignments is listed here. (part 5 of 9)

[Reaction sequence 76 (genes listed for only part of it)]
2) (2E,6Z,9Z,12Z,15Z,18Z,21Z)-Tetracosaheptaenoyl-CoA => (3R,6Z,9Z,12Z,15Z,18Z,21Z)-3-Hydroxytetracosahexaenoyl-CoA. Reaction R07935.
3) (3R,6Z,9Z,12Z,15Z,18Z,21Z)-3-Hydroxytetracosahexaenoyl-CoA => (6Z,9Z,12Z,15Z,18Z,21Z)-3-Oxotetracosahexaenoyl-CoA. Reaction R07936.
4) (6Z,9Z,12Z,15Z,18Z,21Z)-3-Oxotetracosahexaenoyl-CoA => (4Z,7Z,10Z,13Z,16Z,19Z)-Docosahexaenoyl-CoA. (4Z,7Z,10Z,13Z,16Z,19Z)-Docosahexaenoyl-CoA + Acetyl-CoA <=> CoA + (6Z,9Z,12Z,15Z,18Z,21Z)-3-Oxotetracosahexaenoyl-CoA (R07937, EC 2.3.1.16, 2.3.1.176). Catalysed by acetyl-CoA acyltransferase 1: PAAG_01387, PAAG_02664, PAAG_03689, PAAG_07746; sterol carrier protein 2: PAAG_04374 (PAAG_11860).
5) New starting compound: (6Z,9Z,12Z,15Z,18Z)-Tetracosapentaenoyl-CoA => (2E,6Z,9Z,12Z,15Z,18Z)-Tetracosahexaenoyl-CoA. (6Z,9Z,12Z,15Z,18Z)-Tetracosapentaenoyl-CoA + Oxygen <=> (2E,6Z,9Z,12Z,15Z,18Z)-Tetracosahexaenoyl-CoA + Hydrogen peroxide (R07950, EC 1.3.3.6). Catalysed by acyl-CoA oxidase: PAAG_03116, PAAG_07421, PAAG_07422.
6) (2E,6Z,9Z,12Z,15Z,18Z)-Tetracosahexaenoyl-CoA => (3R,6Z,9Z,12Z,15Z,18Z)-3-Hydroxytetracosapentaenoyl-CoA. Reaction R07951.
7) (3R,6Z,9Z,12Z,15Z,18Z)-3-Hydroxytetracosapentaenoyl-CoA => (6Z,9Z,12Z,15Z,18Z)-3-Oxotetracosapentaenoyl-CoA. Reaction R07952.
8) (6Z,9Z,12Z,15Z,18Z)-3-Oxotetracosapentaenoyl-CoA => (4Z,7Z,10Z,13Z,16Z)-Docosapentaenoyl-CoA. (4Z,7Z,10Z,13Z,16Z)-Docosapentaenoyl-CoA + Acetyl-CoA <=> CoA + (6Z,9Z,12Z,15Z,18Z)-3-Oxotetracosapentaenoyl-CoA (R07953, EC 2.3.1.16, 2.3.1.176). Catalysed by acetyl-CoA acyltransferase 1: PAAG_01387, PAAG_02664, PAAG_03689, PAAG_07746; sterol carrier protein 2: PAAG_04374.

[Reaction sequence 77 (genes listed for only part of it)]
1) GTP <=> (8S)-3',8-Cyclo-7,8-dihydroguanosine 5'-triphosphate. GTP + S-Adenosyl-L-methionine + Reduced acceptor <=> (8S)-3',8-Cyclo-7,8-dihydroguanosine 5'-triphosphate + 5'-Deoxyadenosine + L-Methionine + Acceptor (R09394, EC 4.1.99.22). Catalysed by GTP 3',8-cyclase: PAAG_08545.
2) (8S)-3',8-Cyclo-7,8-dihydroguanosine 5'-triphosphate <=> Precursor Z. Reaction R11372.
3) Precursor Z <=> Molybdopterin. Precursor Z + 2 Thiocarboxy-[sulfur-carrier protein] <=> Molybdopterin + 2 Sulfur-carrier protein (R09395, EC 2.8.1.12). Catalysed by molybdopterin synthase catalytic subunit: PAAG_06671.
4) Molybdopterin <=> Adenylated molybdopterin. ATP + Molybdopterin <=> Diphosphate + Adenylated molybdopterin (R09726, EC 2.7.7.75). Catalysed by gephyrin: PAAG_03898.
5) Adenylated molybdopterin <=> Molybdoenzyme molybdenum cofactor. Adenylated molybdopterin + Molybdate <=> Molybdoenzyme molybdenum cofactor + AMP + H2O (R09735, EC 2.10.1.1). Catalysed by gephyrin: PAAG_03898.

[Reaction sequence 78 (genes listed for only part of it)]
1) GMP <=> Guanosine. Reaction R01227.
2) Guanosine <=> Guanine. Guanosine + Orthophosphate <=> Guanine + alpha-D-Ribose 1-phosphate (R02147, EC 2.4.2.1). Catalysed by purine-nucleoside phosphorylase: PAAG_08438.
3) Guanine <=> Xanthine. Guanine + H2O <=> Xanthine + Ammonia (R01676, EC 3.5.4.3). Catalysed by guanine deaminase: PAAG_01569.
4) Xanthine <=> Urate. Reaction R02103 (PAAG_02640, PAAG_03629), as in step 7 of reaction sequence 13. Alternatively: Reaction R02107 (PAAG_02640, PAAG_03629), as in step 7 of reaction sequence 13.

[Reaction sequence 79 (genes listed for only part of it)]
1) 1-Phosphatidyl-D-myo-inositol <=> 1-Phosphatidyl-1D-myo-inositol 4-phosphate. ATP + 1-Phosphatidyl-D-myo-inositol <=> ADP + 1-Phosphatidyl-1D-myo-inositol 4-phosphate (R03361, EC 2.7.1.67). Catalysed by phosphatidylinositol 4-kinase A: PAAG_00825; phosphatidylinositol 4-kinase type 2: PAAG_00616.
2) 1-Phosphatidyl-1D-myo-inositol 4-phosphate <=> 1-Phosphatidyl-D-myo-inositol 4,5-bisphosphate. ATP + 1-Phosphatidyl-1D-myo-inositol 4-phosphate <=> ADP + 1-Phosphatidyl-D-myo-inositol 4,5-bisphosphate (R03469, EC 2.7.1.68). Catalysed by 1-phosphatidylinositol-4-phosphate 5-kinase: PAAG_05999.
3) 1-Phosphatidyl-D-myo-inositol 4,5-bisphosphate <=> D-myo-Inositol 1,4,5-trisphosphate. 1-Phosphatidyl-D-myo-inositol 4,5-bisphosphate + H2O <=> D-myo-Inositol 1,4,5-trisphosphate + 1,2-Diacyl-sn-glycerol (R03435, EC 3.1.4.11). Catalysed by phosphatidylinositol phospholipase C, delta: PAAG_07722.
4) D-myo-Inositol 1,4,5-trisphosphate <=> 1D-myo-Inositol 1,3,4,5-tetrakisphosphate. Reaction R03433.

[Reaction sequence 80 (genes listed for only part of it)]
1) D-Galacturonate <=> L-Galactonate. L-Galactonate + NADP+ <=> D-Galacturonate + NADPH + H+ (R07676, EC 1.1.1.-). Catalysed by D-galacturonate reductase: PAAG_07188 (PAAG_12354). Alternatively: L-Galactonate + NAD+ <=> D-Galacturonate + NADH + H+ (R10565, EC 1.1.1.-). Catalysed by D-galacturonate reductase: PAAG_07188.
2) L-Galactonate <=> 2-Dehydro-3-deoxy-L-galactonate. Reaction R10532.
3) 2-Dehydro-3-deoxy-L-galactonate <=> L-Glyceraldehyde. Reaction R10550.
4) L-Glyceraldehyde <=> Glycerol. L-Glyceraldehyde + NADPH + H+ <=> Glycerol + NADP+ (R10563, EC 1.1.1.372). Catalysed by L-glyceraldehyde reductase: PAAG_03765.

[Reaction sequence 81 (genes listed for only part of it)]
1) Betaine <=> N,N-Dimethylglycine. Reaction R13016.
2) N,N-Dimethylglycine <=> Sarcosine. Reaction R01564 or R01565 or R13028.
3) Sarcosine <=> Glycine. Sarcosine + H2O + Oxygen <=> Glycine + Formaldehyde + Hydrogen peroxide (R00610, EC 1.5.3.1). Catalysed by sarcosine oxidase / L-pipecolate oxidase: PAAG_01906.
4) Glycine <=> L-Serine. Reaction R00945 (PAAG_07412, PAAG_08512), as in step 1 of reaction sequence 23.
5) L-Serine <=> Pyruvate. L-Serine <=> Pyruvate + Ammonia (R00220, EC 4.3.1.17, 4.3.1.19). Catalysed by threonine dehydratase: PAAG_03168, PAAG_03402; L-serine/L-threonine ammonia-lyase: PAAG_11162.

[Reaction sequence 82 (genes listed for only part of it)]
1) L-Tyrosine <=> 3,4-Dihydroxy-L-phenylalanine. L-Tyrosine + Oxygen <=> 3,4-Dihydroxy-L-phenylalanine + H2O (R00731, EC 1.14.18.1). Catalysed by tyrosinase: PAAG_00580, PAAG_00699, PAAG_01024, PAAG_06439, PAAG_06600, PAAG_08820.
2) 3,4-Dihydroxy-L-phenylalanine <=> Dopamine. 3,4-Dihydroxy-L-phenylalanine <=> Dopamine + CO2 (R02080, EC 4.1.1.28). Catalysed by aromatic-L-amino-acid/L-tryptophan decarboxylase: PAAG_01563.
3) Dopamine <=> L-Noradrenaline. Reaction R02535.
4) L-Noradrenaline <=> L-Adrenaline. Reaction R02533.

[Reaction sequence 83 (genes listed for only part of it)]
1) Nitrate <=> Nitrite. Nitrite + NAD+ + H2O <=> Nitrate + NADH + H+ (R00794, EC 1.7.1.1, 1.7.1.2). Catalysed by nitrate reductase (NAD(P)H): PAAG_03766, PAAG_07727 (PAAG_12411). Alternatively: Nitrite + NADP+ + H2O <=> Nitrate + NADPH + H+ (R00796, EC 1.7.1.2, 1.7.1.3). Catalysed by nitrate reductase (NAD(P)H): PAAG_03766, PAAG_07727.
2) Nitrite <=> Ammonia. Reaction R00790 or R00787 or R00789.

[Reaction sequence 84 (genes listed for only part of it)]
1) Choline <=> Choline phosphate. ATP + Choline <=> ADP + Choline phosphate (R01021, EC 2.7.1.32). Catalysed by choline kinase: PAAG_05296.
2) Choline phosphate <=> CDP-choline. CTP + Choline phosphate <=> Diphosphate + CDP-choline (R01890, EC 2.7.7.15). Catalysed by choline-phosphate cytidylyltransferase: PAAG_00373.
3) CDP-choline <=> Phosphatidylcholine. Reaction R01321.

[Reaction sequence 85 (genes listed for only part of it)]
1) C22970 <=> C22971. C22970 + H2O <=> C22971 + Hexadecanoic acid (R13398, EC 3.-.-.-). Catalysed by GPI inositol-deacylase: PAAG_00165 (PAAG_11060).
2) C22971 <=> C22963. C22971 + H2O <=> C22963 + Ethanolamine phosphate (R13399, EC 3.1.-.-). Catalysed by ethanolamine phosphate phosphodiesterase: PAAG_06744.
3) C22963 <=> C22964. Reaction R13394.
4) C22964 <=> C22965. Reaction R13396.

[Reaction sequence 86 (genes listed for only part of it)]
1) Lycopene <=> 3,4-Dehydrolycopene. Reaction R07518.
2) 3,4-Dehydrolycopene <=> Torulene. Reaction R10508.
3) Torulene <=> 4'-Apo-beta,psi-caroten-4'-al. Torulene + Oxygen <=> 4'-Apo-beta,psi-caroten-4'-al + 3-Methyl-2-butenal (R09782, EC 1.13.11.59). Catalysed by torulene dioxygenase: PAAG_08792.
4) 4'-Apo-beta,psi-caroten-4'-al <=> Neurosporaxanthin. 4'-Apo-beta,psi-caroten-4'-al + NAD+ + H2O <=> Neurosporaxanthin + NADH + H+ (R09783, EC 1.2.1.82). Catalysed by beta-apo-4'-carotenal oxygenase: PAAG_06961.

[Further reactions]
* (25R)-3alpha,7alpha,12alpha-Trihydroxy-5beta-cholestan-26-oyl-CoA <=> (25S)-3alpha,7alpha,12alpha-Trihydroxy-5beta-cholestan-26-oyl-CoA (R08734, EC 5.1.99.4). Catalysed by alpha-methylacyl-CoA racemase: PAAG_04266.
* 3alpha,7alpha,12alpha-Trihydroxy-5beta-24-oxocholestanoyl-CoA <=> Choloyl-CoA. Propanoyl-CoA + Choloyl-CoA <=> CoA + 3alpha,7alpha,12alpha-Trihydroxy-5beta-24-oxocholestanoyl-CoA (R03719, EC 2.3.1.176). Catalysed by sterol carrier protein 2: PAAG_04374.
* (25R)-3alpha,7alpha-Dihydroxy-5beta-cholestanoyl-CoA <=> (25S)-3alpha,7alpha-Dihydroxy-5beta-cholestanoyl-CoA (R08739, EC 5.1.99.4). Catalysed by alpha-methylacyl-CoA racemase: PAAG_04266.
* 3alpha,7alpha-Dihydroxy-5beta-24-oxocholestanoyl-CoA <=> Chenodeoxycholoyl-CoA. Propanoyl-CoA + Chenodeoxycholoyl-CoA <=> CoA + 3alpha,7alpha-Dihydroxy-5beta-24-oxocholestanoyl-CoA (R04811, EC 2.3.1.176). Catalysed by sterol carrier protein 2: PAAG_04374.
* trans-Hex-2-enoyl-CoA <=> Hexanoyl-CoA. trans-Hex-2-enoyl-CoA + NADPH + H+ <=> Hexanoyl-CoA + NADP+ (R06985, EC 1.3.1.38). Catalysed by mitochondrial enoyl-[acyl-carrier protein] reductase / trans-2-enoyl-CoA reductase: PAAG_01536, PAAG_07697.
* trans-Oct-2-enoyl-CoA <=> Octanoyl-CoA. Octanoyl-CoA + NADP+ <=> trans-Oct-2-enoyl-CoA + NADPH + H+ (R03776, EC 1.3.1.38). Catalysed by mitochondrial enoyl-[acyl-carrier protein] reductase / trans-2-enoyl-CoA reductase: PAAG_01536, PAAG_07697.
* trans-Dec-2-enoyl-CoA <=> Decanoyl-CoA. Decanoyl-CoA + NADP+ <=> trans-Dec-2-enoyl-CoA + NADPH + H+ (R04753, EC 1.3.1.38). Catalysed by mitochondrial enoyl-[acyl-carrier protein] reductase / trans-2-enoyl-CoA reductase: PAAG_01536, PAAG_07697.
* 2-trans-Dodecenoyl-CoA <=> Lauroyl-CoA. Lauroyl-CoA + NADP+ <=> 2-trans-Dodecenoyl-CoA + NADPH + H+ (R03856, EC 1.3.1.38). Catalysed by mitochondrial enoyl-[acyl-carrier protein] reductase / trans-2-enoyl-CoA reductase: PAAG_01536, PAAG_07697.
* trans-Tetradec-2-enoyl-CoA <=> Tetradecanoyl-CoA. Tetradecanoyl-CoA + NADP+ <=> trans-Tetradec-2-enoyl-CoA + NADPH + H+ (R03989, EC 1.3.1.38). Catalysed by mitochondrial enoyl-[acyl-carrier protein] reductase / trans-2-enoyl-CoA reductase: PAAG_01536, PAAG_07697.
* trans-Hexadec-2-enoyl-CoA <=> Palmitoyl-CoA. Palmitoyl-CoA + NADP+ <=> trans-Hexadec-2-enoyl-CoA + NADPH + H+ (R01278, EC 1.3.1.38). Catalysed by mitochondrial enoyl-[acyl-carrier protein] reductase / trans-2-enoyl-CoA reductase: PAAG_01536, PAAG_07697.
* Cycloartenol <=> 24-Methylidenecycloartanol. Cycloartenol + S-Adenosyl-L-methionine <=> 24-Methylidenecycloartanol + S-Adenosyl-L-homocysteine (R07481, EC 2.1.1.41). Catalysed by sterol 24-C-methyltransferase: PAAG_01575.
* Obtusifoliol <=> 4alpha-Methyl-5alpha-ergosta-8,14,24(28)-trien-3beta-ol. Obtusifoliol + 3 [Reduced NADPH---hemoprotein reductase] + 3 Oxygen <=> 4alpha-Methyl-5alpha-ergosta-8,14,24(28)-trien-3beta-ol + Formate + 3 [Oxidized NADPH---hemoprotein reductase] + 4 H2O (R05731, EC 1.14.14.154). Catalysed by sterol 14alpha-demethylase: PAAG_00827.
* 4alpha-Methyl-5alpha-ergosta-8,14,24(28)-trien-3beta-ol <=> 4alpha-Methylfecosterol. 4alpha-Methyl-5alpha-ergosta-8,14,24(28)-trien-3beta-ol + NADPH + H+ <=> 4alpha-Methylfecosterol + NADP+ (R07483, EC 1.3.1.70). Catalysed by Delta14-sterol reductase: PAAG_01795.
* 4alpha-Methylfecosterol <=> 24-Methylenelophenol (R07484, EC 5.3.3.5). Catalysed by cholestenol Delta-isomerase: PAAG_02126.
* Delta7-Avenasterol <=> 5-Dehydroavenasterol. Delta7-Avenasterol + 2 Ferrocytochrome b5 + Oxygen + 2 H+ <=> 5-Dehydroavenasterol + 2 Ferricytochrome b5 + 2 H2O (R07486, EC 1.14.19.20). Catalysed by Delta7-sterol 5-desaturase: PAAG_03651.
* 5-Dehydroavenasterol <=> Isofucosterol (R07487, EC 1.3.1.21). Catalysed by 7-dehydrocholesterol reductase: PAAG_04766.
* Isofucosterol <=> beta-Sitosterol. Isofucosterol + NADPH + H+ <=> beta-Sitosterol + NADP+ (R07488, EC 1.3.1.-). Catalysed by Delta24-sterol reductase: PAAG_06636.
* 5-Dehydroepisterol <=> 24-Methylenecholesterol (R07492, EC 1.3.1.21). Catalysed by 7-dehydrocholesterol reductase: PAAG_04766.
* 24-Methylenecholesterol <=> Campesterol. 24-Methylenecholesterol + NADPH + H+ <=> Campesterol + NADP+ (R07493, EC 1.3.1.-). Catalysed by Delta24-sterol reductase: PAAG_06636.
* 3-Oxopropanoate <=> 3-Hydroxypropanoate. 3-Hydroxypropanoate + NADP+ <=> 3-Oxopropanoate + NADPH + H+ (R09289, EC 1.1.1.-). Catalysed by 3-hydroxy acid dehydrogenase / malonic semialdehyde reductase: PAAG_02354.
* (3S)-Citramalyl-CoA <=> Acetyl-CoA + Pyruvate (R00237, EC 4.1.3.25). Catalysed by (S)-citramalyl-CoA lyase: PAAG_07016.
* OPC8-CoA <=> trans-2-Enoyl-OPC8-CoA. OPC8-CoA + FAD <=> trans-2-Enoyl-OPC8-CoA + FADH2 (R07888, EC 1.3.3.6). Catalysed by acyl-CoA oxidase: PAAG_03116, PAAG_07421, PAAG_07422.
* 3-Oxo-OPC8-CoA <=> OPC6-CoA. OPC6-CoA + Acetyl-CoA <=> CoA + 3-Oxo-OPC8-CoA (R07891, EC 2.3.1.16). Catalysed by acetyl-CoA acyltransferase 1: PAAG_01387, PAAG_02664, PAAG_03689, PAAG_07746.
* OPC6-CoA <=> trans-2-Enoyl-OPC6-CoA. OPC6-CoA + FAD <=> trans-2-Enoyl-OPC6-CoA + FADH2 (R07892, EC 1.3.3.6). Catalysed by acyl-CoA oxidase: PAAG_03116, PAAG_07421, PAAG_07422.
* 3-Oxo-OPC6-CoA <=> OPC4-CoA. OPC4-CoA + Acetyl-CoA <=> CoA + 3-Oxo-OPC6-CoA (R07895, EC 2.3.1.16). Catalysed by acetyl-CoA acyltransferase 1: PAAG_01387, PAAG_02664, PAAG_03689, PAAG_07746.
* OPC4-CoA <=> trans-2-Enoyl-OPC4-CoA. OPC4-CoA + FAD <=> trans-2-Enoyl-OPC4-CoA + FADH2 (R07896, EC 1.3.3.6). Catalysed by acyl-CoA oxidase: PAAG_03116, PAAG_07421, PAAG_07422.
* 3-Oxo-OPC4-CoA <=> (+)-7-Isojasmonic acid CoA. (+)-7-Isojasmonic acid CoA + Acetyl-CoA <=> CoA + 3-Oxo-OPC4-CoA (R07899, EC 2.3.1.16). Catalysed by acetyl-CoA acyltransferase 1: PAAG_01387, PAAG_02664, PAAG_03689, PAAG_07746.
* 4-Coumarate <=> p-Coumaroyl-CoA. ATP + 4-Coumarate + CoA <=> AMP + Diphosphate + p-Coumaroyl-CoA (R01616, EC 6.2.1.12). Catalysed by 4-coumarate--CoA ligase: PAAG_05989, PAAG_08670, PAAG_06016 (PAAG_12136).
* Pyruvate <=> Oxaloacetate. ATP + Pyruvate + HCO3- <=> ADP + Orthophosphate + Oxaloacetate (R00344, EC 6.4.1.1). Catalysed by pyruvate carboxylase: PAAG_00726.
* Citrate <=> Acetyl-CoA. ATP + Citrate + CoA <=> ADP + Orthophosphate + Acetyl-CoA + Oxaloacetate (R00352, EC 2.3.3.8). Catalysed by ATP citrate (pro-S)-lyase: PAAG_05150, PAAG_05151.
* 2-Oxoglutarate <=> L-Glutamate. L-Glutamate + NADP+ + H2O <=> 2-Oxoglutarate + Ammonia + NADPH + H+ (R00248, EC 1.4.1.4). Catalysed by glutamate dehydrogenase (NADP+): PAAG_07689.
* D-Erythrose 4-phosphate + Glycerone phosphate <=> Sedoheptulose 1,7-bisphosphate. Sedoheptulose 1,7-bisphosphate <=> Glycerone phosphate + D-Erythrose 4-phosphate (R01829, EC 4.1.2.13). Catalysed by fructose-bisphosphate aldolase, class II: PAAG_01995, PAAG_06104.
* Dolichyl phosphate D-mannose + [Protein]-L-serine <=> (Man)1 (Ser/Thr)1. Dolichyl phosphate D-mannose + [Protein]-L-serine <=> Dolichyl phosphate + G13027 (R07620, EC 2.4.1.109). Catalysed by dolichyl-phosphate-mannose-protein mannosyltransferase: PAAG_04725, PAAG_05910, PAAG_08431.
* 5-Oxopentanoate <=> Glutarate. 5-Oxopentanoate + NAD+ + H2O <=> Glutarate + NADH + H+ (R02401, EC 1.2.1.20). Catalysed by succinate-semialdehyde dehydrogenase / glutarate-semialdehyde dehydrogenase: PAAG_08718.
* Glutaryl-CoA <=> Crotonoyl-CoA. Glutaryl-CoA + Electron-transferring flavoprotein <=> Crotonoyl-CoA + Reduced electron-transferring flavoprotein + CO2 (R02488, EC 1.3.8.6). Catalysed by glutaryl-CoA dehydrogenase: PAAG_05984.
* Malonyl-[acp] methyl ester <=> 3-Ketoglutaryl-[acp] methyl ester. Malonyl-[acp] methyl ester + Malonyl-[acyl-carrier protein] <=> 3-Ketoglutaryl-[acp] methyl ester + CO2 + Acyl-carrier protein (R10115, EC 2.3.1.179). Catalysed by 3-oxoacyl-[acyl-carrier-protein] synthase II: PAAG_02228.
* 3-Ketoglutaryl-[acp] methyl ester <=> 3-Hydroxyglutaryl-[acp] methyl ester. 3-Ketoglutaryl-[acp] methyl ester + NADPH + H+ <=> 3-Hydroxyglutaryl-[acp] methyl ester + NADP+ (R10116, EC 1.1.1.100). Catalysed by 3-oxoacyl-[acyl-carrier protein] reductase: PAAG_01870.
* Glutaryl-[acp] methyl ester <=> 3-Ketopimeloyl-[acp] methyl ester. Glutaryl-[acp] methyl ester + Malonyl-[acyl-carrier protein] <=> 3-Ketopimeloyl-[acp] methyl ester + CO2 + Acyl-carrier protein (R10119, EC 2.3.1.179). Catalysed by 3-oxoacyl-[acyl-carrier-protein] synthase II: PAAG_02228.
* 3-Ketopimeloyl-[acp] methyl ester <=> 3-Hydroxypimeloyl-[acp] methyl ester. 3-Ketopimeloyl-[acp] methyl ester + NADPH + H+ <=> 3-Hydroxypimeloyl-[acp] methyl ester + NADP+ (R10120, EC 1.1.1.100). Catalysed by 3-oxoacyl-[acyl-carrier protein] reductase: PAAG_01870.
* 1-Phosphatidyl-D-myo-inositol <=> (GlcNAc)1 (Ino-P)1. UDP-N-acetyl-D-glucosamine + 1-Phosphatidyl-D-myo-inositol <=> UDP + G00143 (R05916, EC 2.4.1.198). Catalysed by phosphatidylinositol N-acetylglucosaminyltransferase subunit A: PAAG_08806; phosphatidylinositol N-acetylglucosaminyltransferase subunit H: PAAG_02113; phosphatidylinositol N-acetylglucosaminyltransferase subunit C: PAAG_03851; phosphatidylinositol N-acetylglucosaminyltransferase subunit Q: PAAG_07895; dolichol phosphate-mannose biosynthesis regulatory protein: PAAG_05633.
* (GlcNAc)1 (Ino-P)1 <=> (GlcN)1 (Ino-P)1. G00143 + H2O <=> G00144 + Acetate (R05917, EC 3.5.1.89). Catalysed by N-acetylglucosaminylphosphatidylinositol deacetylase: PAAG_02520.
* (GlcN)1 (Ino(acyl)-P)1 <=> (GlcN)1 (Ino(acyl)-P)1 (Man)1. Dolichyl phosphate D-mannose + G00145 <=> Dolichyl phosphate + G00146 (R05919, EC 2.4.1.-). Catalysed by GPI mannosyltransferase 1 subunit M: PAAG_08949.
* (GlcN)1 (Ino(acyl)-P)1 (Man)2 <=> (GlcN)1 (Ino(acyl)-P)1 (Man)2 (EtN)1 (P)1. G13128 + Phosphatidylethanolamine <=> G00148 + 1,2-Diacyl-sn-glycerol (R12351, EC 2.7.-.-). Catalysed by GPI ethanolamine phosphate transferase 1: PAAG_08398.
* (GlcN)1 (Ino(acyl)-P)1 (Man)3 (EtN)1 (P)1 <=> (GlcN)1 (Ino(acyl)-P)1 (Man)3 (EtN)2 (P)2. Phosphatidylethanolamine + G00149 <=> 1,2-Diacyl-sn-glycerol + G13044 (R08107, EC 2.7.-.-). Catalysed by GPI ethanolamine phosphate transferase 2/3 subunit F: PAAG_03764.
* (GlcN)1 (Ino(acyl)-P)1 (Man)3 (EtN)2 (P)2 <=> (GlcN)1 (Ino(acyl)-P)1 (Man)3 (EtN)3 (P)3. Phosphatidylethanolamine + G13044 <=> 1,2-Diacyl-sn-glycerol + G13152 (R12702, EC 2.7.-.-). Catalysed by GPI ethanolamine phosphate transferase 2/3 subunit F: PAAG_03764.
* D-Glucuronate <=> L-Gulonate. L-Gulonate + NADP+ <=> D-Glucuronate + NADPH + H+ (R01481, EC 1.1.1.2). Catalysed by alcohol dehydrogenase (NADP+): PAAG_02806, PAAG_06863.
* L-Xylulose <=> Xylitol. Xylitol + NADP+ <=> L-Xylulose + NADPH + H+ (R01904, EC 1.1.1.10). Catalysed by L-xylulose reductase: PAAG_04181.
* Xylitol <=> D-Xylulose. Xylitol + NAD+ <=> D-Xylulose + NADH + H+ (R01896, EC 1.1.1.14, 1.1.1.9). Catalysed by L-iditol 2-dehydrogenase: PAAG_05377; D-xylulose reductase: PAAG_08336.
* D-Xylulose <=> D-Xylulose 5-phosphate. ATP + D-Xylulose <=> ADP + D-Xylulose 5-phosphate (R01639, EC 2.7.1.17). Catalysed by xylulokinase: PAAG_05689 (PAAG_12081).
* 5-Carboxy-2-pentenoyl-CoA <=> (3S)-3-Hydroxyadipyl-CoA. 5-Carboxy-2-pentenoyl-CoA + H2O <=> (3S)-3-Hydroxyadipyl-CoA (R06942, EC 4.2.1.17). Catalysed by enoyl-CoA hydratase: PAAG_06309.
* (3S)-3-Hydroxyadipyl-CoA <=> 3-Oxoadipyl-CoA. (3S)-3-Hydroxyadipyl-CoA + NAD+ <=> 3-Oxoadipyl-CoA + NADH + H+ (R06941, EC 1.1.1.157). Catalysed by 3-hydroxybutyryl-CoA dehydrogenase: PAAG_06329.
* 3,4-Dihydroxy-L-phenylalanine <=> 4,5-seco-Dopa. 3,4-Dihydroxy-L-phenylalanine + Oxygen <=> 4,5-seco-Dopa (R08836, EC 1.13.11.-). Catalysed by 4,5-DOPA dioxygenase extradiol: PAAG_04538.
* Oxaloacetate + Propanoyl-CoA <=> 2-Methylcitrate. 2-Methylcitrate + CoA <=> Propanoyl-CoA + Oxaloacetate + H2O (R00931, EC 2.3.3.5). Catalysed by 2-methylcitrate synthase: PAAG_04550.
* 2-Methylcitrate <=> (Z)-But-2-ene-1,2,3-tricarboxylate. 2-Methylcitrate <=> (Z)-But-2-ene-1,2,3-tricarboxylate + H2O (R04424, EC 4.2.1.79). Catalysed by 2-methylcitrate dehydratase: PAAG_04559.
* (2S,3R)-3-Hydroxybutane-1,2,3-tricarboxylate <=> Succinate. (2S,3R)-3-Hydroxybutane-1,2,3-tricarboxylate <=> Pyruvate + Succinate (R00409, EC 4.1.3.30). Catalysed by isocitrate/methylisocitrate lyase: PAAG_04549, PAAG_06951.
* D-Fructose 6-phosphate <=> D-Mannose 6-phosphate. D-Mannose 6-phosphate <=> D-Fructose 6-phosphate (R00772, EC 5.3.1.8). Catalysed by mannose-6-phosphate isomerase: PAAG_00557.
* Oxaloacetate <=> L-Aspartate. L-Aspartate + 2-Oxoglutarate <=> Oxaloacetate + L-Glutamate (R00355, EC 2.6.1.1). Catalysed by aspartate aminotransferase, cytoplasmic: PAAG_01144, PAAG_06506; aspartate aminotransferase, mitochondrial: PAAG_02603.
* Pyruvate <=> L-Alanine. L-Alanine + 2-Oxoglutarate <=> Pyruvate + L-Glutamate (R00258, EC 2.6.1.2). Catalysed by alanine transaminase: PAAG_08207.
* N-Acetyl-L-citrulline <=> L-Citrulline. N-Acetyl-L-citrulline + H2O <=> Acetate + L-Citrulline (R09107, EC 3.5.1.16). Catalysed by acetylornithine deacetylase: PAAG_00768.
* Acetate <=> Acetyl phosphate. ATP + Acetate <=> ADP + Acetyl phosphate (R00315, EC 2.7.2.1). Catalysed by acetate kinase: PAAG_07180.
* Acetate <=> Acetyl-CoA. ATP + Acetate + CoA <=> AMP + Diphosphate + Acetyl-CoA (R00235, EC 6.2.1.1). Catalysed by acetyl-CoA synthetase: PAAG_02653.
* L-Gulonate <=> L-Gulono-1,4-lactone. L-Gulono-1,4-lactone + H2O <=> L-Gulonate (R02933, EC 3.1.1.17). Catalysed by gluconolactonase: PAAG_07354.
* 2-Oxo-3-hydroxy-4-phosphobutanoate <=> O-Phospho-4-hydroxy-L-threonine. O-Phospho-4-hydroxy-L-threonine + 2-Oxoglutarate <=> 2-Oxo-3-hydroxy-4-phosphobutanoate + L-Glutamate (R05085, EC 2.6.1.52). Catalysed by phosphoserine aminotransferase: PAAG_03613.
* Pyridoxine phosphate <=> Pyridoxal phosphate. Pyridoxine phosphate + Oxygen <=> Hydrogen peroxide + Pyridoxal phosphate (R00278, EC 1.4.3.5). Catalysed by pyridoxamine 5'-phosphate oxidase: PAAG_02294, PAAG_02323.
* D-Galactonate <=> 2-Dehydro-3-deoxy-D-galactonate. D-Galactonate <=> 2-Dehydro-3-deoxy-D-galactonate + H2O (R03033, EC 4.2.1.6). Catalysed by galactonate dehydratase: PAAG_08641.
* L-Tryptophan <=> Tryptamine. L-Tryptophan <=> Tryptamine + CO2 (R00685, EC 4.1.1.105, 4.1.1.28). Catalysed by aromatic-L-amino-acid/L-tryptophan decarboxylase: PAAG_01563.
* 17alpha-Hydroxyprogesterone <=> 5alpha-Pregnan-17alpha-ol-3,20-dione. 5alpha-Pregnan-17alpha-ol-3,20-dione + NADP+ <=> 17alpha-Hydroxyprogesterone + NADPH + H+ (R13215, EC 1.3.1.22). Catalysed by 3-oxo-5-alpha-steroid 4-dehydrogenase 1: PAAG_07625.
* 2-trans,6-trans-Farnesal <=> Farnesoic acid. 2-trans,6-trans-Farnesal + NAD+ + H2O <=> Farnesoic acid + NADH + H+ (R08146, EC 1.2.1.3). Catalysed by aldehyde dehydrogenase (NAD+): PAAG_03221, PAAG_05249.
* L-Threonine <=> 2-Oxobutanoate. L-Threonine <=> 2-Oxobutanoate + Ammonia (R00996, EC 4.3.1.19). Catalysed by threonine dehydratase: PAAG_03168, PAAG_03402; L-serine/L-threonine ammonia-lyase: PAAG_11162.
* (Gal)1 (GlcNAc)2 (S)1 <=> (Gal)1 (GlcNAc)1 (S)1. G13074 + H2O <=> G01391 + N-Acetyl-D-glucosamine (R07809, EC 3.2.1.52). Catalysed by hexosaminidase: PAAG_00268, PAAG_01136, PAAG_05380.
* (Gal)1 (GlcNAc)2 (S)2 <=> (Gal)1 (GlcNAc)1 (S)1. G13073 + H2O <=> G01391 + N-Acetyl-D-glucosamine 6-sulfate (R07810, EC 3.2.1.52). Catalysed by hexosaminidase: PAAG_00268, PAAG_01136, PAAG_05380.
* L-Cystathionine <=> L-Cysteine. L-Cystathionine + H2O <=> L-Cysteine + Ammonia + 2-Oxobutanoate (R01001, EC 4.4.1.1). Catalysed by cystathionine gamma-lyase: PAAG_04701.
* L-Tyrosine <=> Tyramine. L-Tyrosine <=> Tyramine + CO2 (R00736, EC 4.1.1.28). Catalysed by aromatic-L-amino-acid/L-tryptophan decarboxylase: PAAG_01563.
* 6,8-Dimethyl-6,7-didehydroergoline <=> Festuclavine. Festuclavine + NAD+ <=> 6,8-Dimethyl-6,7-didehydroergoline + NADH + H+ (R10163, EC 1.5.1.44). Catalysed by festuclavine dehydrogenase: PAAG_05656.
* Ammonia <=> L-Glutamine. ATP + L-Glutamate + Ammonia <=> ADP + Orthophosphate + L-Glutamine (R00253, EC 6.3.1.2). Catalysed by glutamine synthetase: PAAG_04525, PAAG_07003.
* (2R)-3-Sulfolactate <=> 3-Sulfopyruvate. (2R)-3-Sulfolactate + NAD+ <=> 3-Sulfopyruvate + NADH + H+ (R07136, EC 1.1.1.37). Catalysed by malate dehydrogenase: PAAG_00053, PAAG_08449.
* O-Phospho-L-homoserine <=> L-Threonine. O-Phospho-L-homoserine + H2O <=> L-Threonine + Orthophosphate (R01466, EC 4.2.3.1). Catalysed by threonine synthase: PAAG_07760.
* (GlcNAc)2 (Man)5 (Asn)1 => (GlcNAc)2 (Man)9 (Asn)1. GDP-D-mannose + G10694 <=> GDP + G01813 (R08599, EC 2.4.1.232). Catalysed by alpha 1,6-mannosyltransferase: PAAG_04051, PAAG_05983.
* Acetoacetate <=> (R)-3-Hydroxybutanoate. (R)-3-Hydroxybutanoate + NAD+ <=> Acetoacetate + NADH + H+ (R01361, EC 1.1.1.30). Catalysed by 3-hydroxybutyrate dehydrogenase: PAAG_04142.
* 3-Aminopropanal <=> beta-Alanine. 3-Aminopropanal + NAD+ + H2O <=> beta-Alanine + NADH + H+ (R00904, EC 1.2.1.3). Catalysed by aldehyde dehydrogenase (NAD+): PAAG_03221, PAAG_05249.
* 8-Amino-7-(carboxyamino)nonanoate <=> Dethiobiotin. 8-Amino-7-(carboxyamino)nonanoate + ATP <=> Dethiobiotin + ADP + Orthophosphate (R12934, EC 6.3.3.3). Catalysed by bifunctional dethiobiotin synthetase / spermidine---8-amino-7-oxononanoate transaminase: PAAG_08156.
* N-Acetyl-alpha-D-galactosamine 1-phosphate <=> UDP-N-acetyl-D-galactosamine. UTP + N-Acetyl-alpha-D-galactosamine 1-phosphate <=> Diphosphate + UDP-N-acetyl-D-galactosamine (R10183, EC 2.7.7.83). Catalysed by UDP-N-acetylglucosamine/UDP-N-acetylgalactosamine diphosphorylase: PAAG_06885.
* Testosterone <=> Dihydrotestosterone. Dihydrotestosterone + NADP+ <=> Testosterone + NADPH + H+ (R02497, EC 1.3.1.22). Catalysed by 3-oxo-5-alpha-steroid 4-dehydrogenase 1: PAAG_07625; 3-oxo-5-alpha-steroid 4-dehydrogenase 3 / polyprenol reductase: PAAG_08631.
* 1D-myo-Inositol 3-phosphate <=> myo-Inositol. 1D-myo-Inositol 3-phosphate + H2O <=> myo-Inositol + Orthophosphate (R01187, EC 3.1.3.25). Catalysed by myo-inositol-1(or 4)-monophosphatase: PAAG_01519.
* Glycerone <=> Glycerone phosphate. ATP + Glycerone <=> ADP + Glycerone phosphate (R01011, EC 2.7.1.29). Catalysed by triose/dihydroxyacetone kinase / FAD-AMP lyase (cyclizing): PAAG_02536.
* N4-Acetylaminobutanal <=> 4-Acetamidobutanoate. N4-Acetylaminobutanal + NAD+ + H2O <=> 4-Acetamidobutanoate + NADH + H+ (R05050, EC 1.2.1.3). Catalysed by aldehyde dehydrogenase (NAD+): PAAG_03221, PAAG_05249.
* 5-Hydroxy-L-tryptophan <=> Serotonin. 5-Hydroxy-L-tryptophan <=> Serotonin + CO2 (R02701, EC 4.1.1.28). Catalysed by aromatic-L-amino-acid/L-tryptophan decarboxylase: PAAG_01563.
* (S)-Malate <=> Pyruvate + CO2. (S)-Malate + NADP+ <=> Pyruvate + CO2 + NADPH + H+ (R00216, EC 1.1.1.40). Catalysed by malate dehydrogenase (oxaloacetate-decarboxylating)(NADP+): PAAG_07537.
* D-erythro-3-Methylmalate <=> 2-Oxobutanoate. 2-Oxobutanoate + CO2 + NADH + H+ <=> D-erythro-3-Methylmalate + NAD+ (R00994, EC 1.1.1.85). Catalysed by 3-isopropylmalate dehydrogenase: PAAG_05328.
* Catechol <=> cis,cis-Muconate. Catechol + Oxygen <=> cis,cis-Muconate (R00817, EC 1.13.11.1). Catalysed by catechol 1,2-dioxygenase: PAAG_02872.
* [Lipoyl-carrier protein E2]-N6-octanoyl-L-lysine <=> Enzyme N6-(dihydrolipoyl)lysine. [Lipoyl-carrier protein E2]-N6-octanoyl-L-lysine + [Fe-S] cluster scaffold protein carrying a [4Fe-4S]2+ cluster + 2 S-Adenosyl-L-methionine + 2 Reduced [2Fe-2S] ferredoxin + 8 H+ <=> Enzyme N6-(dihydrolipoyl)lysine + [Fe-S] cluster scaffold protein + 2 Hydrogen sulfide + 4 Fe2+ + 2 L-Methionine + 2 5'-Deoxyadenosine + 2 Oxidized [2Fe-2S] ferredoxin (R12423, EC 2.8.1.8). Catalysed by lipoyl synthase: PAAG_05935.
* 2,5-Dioxopentanoate <=> 2-Oxoglutarate. 2,5-Dioxopentanoate + NADP+ + H2O <=> 2-Oxoglutarate + NADPH + H+ (R00264, EC 1.2.1.3). Catalysed by aldehyde dehydrogenase (NAD+): PAAG_03221, PAAG_05249.
* 5-(2-Hydroxyethyl)-4-methylthiazole <=> 4-Methyl-5-(2-phosphooxyethyl)thiazole. ATP + 5-(2-Hydroxyethyl)-4-methylthiazole <=> ADP + 4-Methyl-5-(2-phosphooxyethyl)thiazole (R04448, EC 2.7.1.50). Catalysed by thiamine-phosphate diphosphorylase / hydroxyethylthiazole kinase: PAAG_02219.
* 4-Amino-5-hydroxymethyl-2-methylpyrimidine <=> 4-Amino-2-methyl-5-(phosphooxymethyl)pyrimidine. ATP + 4-Amino-5-hydroxymethyl-2-methylpyrimidine <=> ADP + 4-Amino-2-methyl-5-(phosphooxymethyl)pyrimidine (R03471, EC 2.7.1.49). Catalysed by hydroxymethylpyrimidine/phosphomethylpyrimidine kinase / thiaminase: PAAG_06485.

This pathway is Metabolic pathways - Paracoccidioides lutzii Pb01.
KEGG pathway pbl01100
